One subsystem of FNED7-bin-6_model_KBase_model (celawson87/reverseEcology), a genome-scale metabolic model of an organism or community that the file does not name: 3 reactions and 2 genes.
The model file names no subsystems; reactions are grouped by the subsystem or pathway that their identifiers have in BiGG, VMH, KEGG or MetaCyc, so a group may be only a fragment of its pathway.

- NAD + 4-Hydroxy-5-phenyltetrahydro-1,3-oxazin-2-one <-> NADH + H+ + 5-Phenyl-1,3-oxazinane-2,4-dione in the cytosol_0. 4-hydroxy-5-phenyltetrahydro-1,3-oxazin-2-one:NAD+ oxidoreductase (EC 1.1.1.1), encoded by FNED7-bin-6.genome.CDS.1452 or FNED7-bin-6.genome.CDS.2478.
- NADH + H+ + Aldophosphamide <-> NAD + Alcophosphamide in the cytosol_0. alcophosphamide:NAD+ oxidoreductase (EC 1.1.1.1), encoded by FNED7-bin-6.genome.CDS.2478 or FNED7-bin-6.genome.CDS.1452.
- NAD + 2-Phenyl-1,3-propanediol monocarbamate <-> NADH + H+ + 3-Carbamoyl-2-phenylpropionaldehyde in the cytosol_0. 2-phenyl-1,3-propanediol monocarbamate:NAD+ oxidoreductase (EC 1.1.1.1), encoded by FNED7-bin-6.genome.CDS.1452 or FNED7-bin-6.genome.CDS.2478.

Subsystem: Drug metabolism - cytochrome P450